starting_model (opencobra/cobratoolbox): CoA Biosynthesis
Organism: Homo sapiens
6 reactions and 7 genes.

1. Pantothenate kinase (PNTK), EC 2.7.1.33
   ATP(4-) + (R)-Pantothenate => H+ + ADP + D-4'-Phosphopantothenate  (cytosol)
   Genes: (PANK3) or (PANK2) or (PANK1) or (PANK1) or (PANK2) or (PANK1) or (PANK2) or (PANK2) or (PANK4)

2. 4'-Phosphopantothenate:L-cysteine ligase (PPNCL3), EC 6.3.2, 6.3.2.5
   ATP(4-) + L-cysteine + D-4'-Phosphopantothenate => H+ + AMP + Diphosphate + N-((R)-4-Phosphopantothenoyl)-L-cysteine  (cytosol)
   Genes: PPCS

3. Phosphopantothenoylcysteine decarboxylase (PPCDC), EC 4.1.1.36
   H+ + N-((R)-4-Phosphopantothenoyl)-L-cysteine => CO2 + Pantetheine 4'-phosphate  (cytosol)
   Genes: PPCDC

4. PTPAT
   ATP(4-) + H+ + Pantetheine 4'-phosphate <=> Diphosphate + Dephospho-CoA  (cytosol)
   Genes: COASY

5. Dephospho-CoA kinase (DPCOAK), EC 2.7.1.24
   ATP(4-) + Dephospho-CoA => H+ + ADP + CoA  (cytosol)
   Genes: COASY

6. Pantothenate kinase (mitochondrial) (PNTKm), EC 2.7.1.33
   ATP(4-) + (R)-Pantothenate => H+ + ADP + D-4'-Phosphopantothenate  (mitochondrion)
   Genes: PANK2